Arginine and proline metabolism in Plasmodium falciparum 3D7
Subsystem of Plasmodium falciparum 3D7_GCF_000002765.6.seed (wupeng1998/PEAR), a genome-scale metabolic model of Plasmodium falciparum 3D7. It holds 13 reactions and 3 genes.
The model file names no subsystems; reactions are grouped by the subsystem or pathway that their identifiers have in BiGG, VMH, KEGG or MetaCyc, so a group may be only a fragment of its pathway.

- NADP + L-Proline <-> NADPH + 2 H+ + 1-Pyrroline-5-carboxylate in the cytosol. L-Proline:NADP+ 5-oxidoreductase (EC 1.5.1.2), encoded by XP_001350290.1.
- NAD + L-Proline <-> NADH + 2 H+ + 1-Pyrroline-5-carboxylate in the cytosol. L-Proline:NAD+ 5-oxidoreductase (EC 1.5.1.2), encoded by XP_001350290.1.
- Acetyl-CoA + L-Glutamate -> CoA + H+ + N-Acetyl-L-glutamate in the cytosol. Acetyl-CoA:L-glutamate N-acetyltransferase (EC 2.3.1.1), encoded by XP_001350805.1.
- L-Glutamate + N-Acetylornithine <-> Ornithine + N-Acetyl-L-glutamate in the cytosol. N2-Acetyl-L-ornithine:L-glutamate N-acetyltransferase (EC 2.3.1.35), encoded by XP_001350805.1.
- 2-Oxoglutarate + Ornithine <-> L-Glutamate + L-Glutamate5-semialdehyde in the cytosol. L-Ornithine:2-oxo-acid aminotransferase (EC 2.6.1.13), encoded by XP_966078.1.
- ATP + L-Glutamate -> L-Glutamyl 5-phosphate + ADP in the cytosol. ATP:L-glutamate 5-phosphotransferase (EC 2.7.2.11), no gene assigned.
- NADPH + H+ + L-Glutamyl 5-phosphate -> NADP + Phosphate + L-Glutamate5-semialdehyde in the cytosol. L-glutamate-5-semialdehyde:NADP+ 5-oxidoreductase (phosphorylating) (EC 1.2.1.41), no gene assigned.
- L-Glutamate5-semialdehyde -> H2O + H+ + 1-Pyrroline-5-carboxylate in the cytosol. L-glutamate 5-semialdehyde dehydratase (spontaneous), no gene assigned.
- Ornithine + H+ -> CO2 + Putrescine in the cytosol. L-ornithine carboxy-lyase (putrescine-forming) (EC 4.1.1.17), no gene assigned.
- NADPH + H+ + Putrescine + L-Aspartate4-semialdehyde -> H2O + NADP + (2S)-2-amino-5-[(3-aminopropyl)amino]pentanoate in the cytosol. carboxyspermidine:NADP+ oxidoreductase (EC 1.5.1.-, 1.5.1.43), no gene assigned.
- (2S)-2-amino-5-[(3-aminopropyl)amino]pentanoate + H+ -> CO2 + Spermidine in the cytosol. carboxyspermidine carboxy-lyase (spermidine-forming) (EC 4.1.1.-, 4.1.1.96), no gene assigned.
- Ornithine + 4-Guanidinobutanoate -> L-Arginine + GABA in the cytosol. L-Arginine:4-aminobutanoate amidinotransferase (EC 2.1.4.1), no gene assigned.
- GABA + Urea -> 4-Guanidinobutanoate + H2O in the cytosol. 4-Guanidinobutanoate amidinohydrolase (EC 3.5.3.7), no gene assigned.

Genes: XP_001350805.1, XP_001350290.1, XP_966078.1